Streptomycin biosynthesis in Ruminococcaceae bacterium P7
Subsystem of 1200751.0 (lanl/friendlyNets), a genome-scale metabolic model of Ruminococcaceae bacterium P7. It holds 4 reactions and 6 genes.
The model file names no subsystems; reactions are grouped by the subsystem or pathway that their identifiers have in BiGG, VMH, KEGG or MetaCyc, so a group may be only a fragment of its pathway.

- Glucose-1-phosphate + TTP → PPi + dTDPglucose in the cytosol. dTTP:alpha-D-glucose-1-phosphate thymidylyltransferase (EC 2.7.7.24), encoded by SCX22373.1.
- dTDPglucose → H2O + dTDP-4-oxo-6-deoxy-D-glucose in the cytosol. dTDPglucose 4,6-hydro-lyase (EC 4.2.1.46), encoded by SCX23919.1 or SCX16592.1 or SCX22365.1.
- dTDP-4-oxo-6-deoxy-D-glucose ⇌ dTDP-4-oxo-L-rhamnose in the cytosol. dTDP-4-dehydro-6-deoxy-D-glucose 3,5-epimerase (EC 5.1.3.13), encoded by SCX22350.1.
- dTDP-rhamnose + NADP ⇌ NADPH + H+ + dTDP-4-oxo-L-rhamnose in the cytosol. dTDP-6-deoxy-L-mannose:NADP+ 4-oxidoreductase (EC 1.1.1.133), encoded by SCX22358.1.

Genes: SCX22350.1, SCX23919.1, SCX16592.1, SCX22365.1, SCX22373.1, SCX22358.1